Glycerophospholipid metabolism in Salmonella enterica subsp enterica serovar Agona str 19 F 03 (part 1 of 2)
Subsystem of AGORA2 Salmonella enterica subsp enterica serovar Agona str 19 F 03, a genome-scale metabolic model of Salmonella enterica subsp enterica serovar Agona str 19 F 03, version 2.01. It holds 206 reactions and 68 genes.

1. 2-Acyl-1-(1-alkenyl)-sn-glycero-3-phosphate hydrolase
   2-Acyl-1-(1-Alkenyl)-Sn-Glycero-3-Phosphate + Water <=> 1-Alkenyl-2-acylglycerol + 2 proton + hydrogenphosphate  (cytosol)
   Genes: WP_000830109.1

2. CDPcholine:1-alkenyl-2-acylglycerol cholinephosphotransferase
   1-Alkenyl-2-acylglycerol + CDPcholine <=> Choline plasmalogen + CMP + proton  (cytosol)
   Genes: WP_000040012.1

3. 1-Alkyl-2-acylglycerol: choline phosphotransferase
   1-alkyl 2-acylglycerol + CDPcholine <=> 1-alkyl 2-acylglycerol 3-phosphocholine + CMP + Water + proton  (cytosol)
   Genes: WP_000052221.1

4. Acetyl-CoA:1-alkyl-sn-glycero-3-phosphate 2-O-acetyltransferase
   1-alkyl-sn-glycerol 3-phosphate(1-) + Acetyl-CoA + proton <=> 2-Acetyl-1-alkyl-sn-glycero-3-phosphate + Coenzyme A  (cytosol)
   Genes: WP_001263885.1 or SA19_RS18730

5. 14-methyl-hexa-decanoyl-ACP[acyl-carrier-protein] transferase, EC 2.3.1.180
   14-methyl-hexa-decanoyl-ACP + Coenzyme A <=> acyl carrier protein + fa12coa,Anteiso-C17:0 CoA Anteisoheptadecanoyl-CoA  (cytosol)
   Genes: SA19_RS19265
   MetaNetX MNXR53361

6. 2-methylbutanoyl-CoA[acyl-carrier-protein] transferase, EC 2.3.1.180
   2-methylbutanoyl-CoA(4-) + acyl carrier protein <=> 2-methylbutanoyl-ACP,2-methylbutyryl-ACP + Coenzyme A  (cytosol)
   Genes: SA19_RS19265
   MetaNetX MNXR53357

7. 12-methyl-tetra-decanoyl-ACP[acyl-carrier-protein] transferase, EC 2.3.1.180
   12-methyl-tetra-decanoyl-ACP + Coenzyme A <=> acyl carrier protein + fa4coa,Anteiso-C15:0 CoA Anteisopentadecanoyl-CoA  (cytosol)
   Genes: SA19_RS19265
   MetaNetX MNXR53360

8. 2-methylpropionyl-CoA[acyl-carrier-protein] transferase, EC 2.3.1.180
   acyl carrier protein + isobutyryl-CoA(4-) <=> 2-methylpropionyl-ACP,isobutyryl-ACP + Coenzyme A  (cytosol)
   Genes: SA19_RS19265
   MetaNetX MNXR53359

9. 14-methyl-pentadecanoyl-ACP[acyl-carrier-protein] transferase, EC 2.3.1.180
   14-methyl-pentadecanoyl-ACP + Coenzyme A <=> acyl carrier protein + fa6coa,Iso-C16:0 CoA Isohexadecanoyl-CoA  (cytosol)
   Genes: SA19_RS19265
   MetaNetX MNXR53365

10. 15-methyl-hexa-decanoyl-ACP[acyl-carrier-protein] transferase, EC 2.3.1.180
   15-methyl-hexa-decanoyl-ACP + Coenzyme A <=> acyl carrier protein + fa11coa, Iso-C17:0 CoA Isoheptadecanoyl-CoA  (cytosol)
   Genes: SA19_RS19265
   MetaNetX MNXR53363

11. 13-methyl-tetra-decanoyl-ACP[acyl-carrier-protein] transferase, EC 2.3.1.180
   13-methyl-tetra-decanoyl-ACP + Coenzyme A <=> acyl carrier protein + fa3coa,Iso-C15:0 CoA Isopentadecanoyl-CoA  (cytosol)
   Genes: SA19_RS19265
   MetaNetX MNXR53362

12. 12-methyl-tridecanoyl-ACP[acyl-carrier-protein] transferase, EC 2.3.1.180
   12-methyl-tridecanoyl-ACP + Coenzyme A <=> acyl carrier protein + fa1coa,Iso-C14:0 CoA Isotetradecanoyl-CoA  (cytosol)
   Genes: SA19_RS19265
   MetaNetX MNXR53364

13. 3-methylbutanoyl-CoA[acyl-carrier-protein] transferase, EC 2.3.1.180
   acyl carrier protein + Isovaleryl-CoA <=> 3-methylbutanoyl-ACP,isovaleryl-ACP + Coenzyme A  (cytosol)
   Genes: SA19_RS19265
   MetaNetX MNXR53358

14. hexadecanoyl-ACP[acyl-carrier-protein] transferase, EC 2.3.1.180
   Coenzyme A + Palmitoyl-ACP (n-C16:0ACP) <=> acyl carrier protein + Palmitoyl-CoA (n-C16:0CoA)  (cytosol)
   Genes: SA19_RS19265
   MetaNetX MNXR78083

15. stearyl-ACP[acyl-carrier-protein] transferase, EC 2.3.1.180
   Coenzyme A + Octadecanoyl-ACP (n-C18:0ACP) <=> acyl carrier protein + Stearoyl-CoA (n-C18:0CoA)  (cytosol)
   Genes: SA19_RS19265
   MetaNetX MNXR53368

16. tetradecanoyl-ACP[acyl-carrier-protein] transferase, EC 2.3.1.180
   Coenzyme A + Myristoyl-ACP (n-C14:0ACP) <=> acyl carrier protein + Tetradecanoyl-CoA (n-C14:0CoA)  (cytosol)
   Genes: SA19_RS19265
   MetaNetX MNXR53366

17. myristoyl-1-acylglycerol-3-phosphate O-acyltransferase, EC 2.3.1.51
   1-tetradecanoyl-sn-glycerol 3-phosphate + Tetradecanoyl-CoA (n-C14:0CoA) => Coenzyme A + 1,2-ditetradecanoyl-sn-glycerol 3-phosphate  (cytosol)
   Genes: WP_000965730.1 or SA19_RS27980
   MetaNetX MNXR94333

18. CDP-diacylglycerol synthetase (n-C14:0), EC 2.7.7.41
   CTP + proton + 1,2-ditetradecanoyl-sn-glycerol 3-phosphate => CDP-1,2-ditetradecanoylglycerol + Diphosphate  (cytosol)
   Genes: WP_000922422.1 or SA19_RS26290
   MetaNetX MNXR82152

19. CDP-Diacylglycerol pyrophostatase (n-C14:0), EC 3.6.1.26
   CDP-1,2-ditetradecanoylglycerol + Water => CMP + 2 proton + 1,2-ditetradecanoyl-sn-glycerol 3-phosphate  (cytosol)
   Genes: WP_000750756.1 or SA19_RS12780
   MetaNetX MNXR81884

20. Phosphatidylglycerol synthase (n-C14:0), EC 2.7.8.5
   CDP-1,2-ditetradecanoylglycerol + Glycerol 3-phosphate => CMP + proton + Phosphatidylglycerophosphate (ditetradecanoyl, n-C14:0)  (cytosol)
   Genes: SA19_RS11540 or WP_001160192.1
   MetaNetX MNXR69693

21. phosphatidylglycerol phosphate phosphatase (n-C14:0), EC 3.1.3.27
   Water + Phosphatidylglycerophosphate (ditetradecanoyl, n-C14:0) => Phosphatidylglycerol (ditetradecanoyl, n-C14:0) + hydrogenphosphate  (cytosol)
   Genes: (SA19_RS15870 or WP_000154063.1) or (SA19_RS17375 or WP_000948651.1)
   MetaNetX MNXR94243

22. myristoyl-cardiolipin synthase, EC 2.7.8.-
   2 Phosphatidylglycerol (ditetradecanoyl, n-C14:0) <=> cardiolipin (tetratetradecanoyl, n-C14:0) + Glycerol  (cytosol)
   Genes: SA19_RS25330 or SA19_RS17520
   MetaNetX MNXR94338

23. palmitoyl-cardiolipin synthase, EC 2.7.8.-
   2 Phosphatidylglycerol (dihexadecanoyl, n-C16:0) <=> cardiolipin (tetrahexadecanoyl, n-C16:0) + Glycerol  (cytosol)
   Genes: SA19_RS17520 or SA19_RS25330
   MetaNetX MNXR80553

24. stearoyl-cardiolipin synthase, EC 2.7.8.-
   2 Phosphatidylglycerol (dioctadecanoyl, n-C18:0) <=> cardiolipin (tetraoctadecanoyl, n-C18:0) + Glycerol  (cytosol)
   Genes: SA19_RS17520 or SA19_RS25330
   MetaNetX MNXR80555

25. anteisopentadecanoyl-cardiolipin synthase, EC 2.7.8.-
   2 Phosphatidylglycerol (12-methyl-tetradecanoyl, anteiso-C15) <=> cardiolipin (12-methyl-tetradecanoyl, anteiso-C15) + Glycerol  (cytosol)
   Genes: SA19_RS17520 or SA19_RS25330
   MetaNetX MNXR80560

26. anteisoheptadecanoyl-cardiolipin synthase, EC 2.7.8.-
   2 Phosphatidylglycerol (14-methyl-hexadecanoyl, anteiso-C17) <=> cardiolipin (14-methyl-hexadecanoyl, anteiso-C17) + Glycerol  (cytosol)
   Genes: SA19_RS17520 or SA19_RS25330
   MetaNetX MNXR80557

27. isotetradecanoyl-cardiolipin synthase, EC 2.7.8.-
   2 Phosphatidylglycerol (12-methyltridecanoyl, iso-C14) <=> cardiolipin (12-methyl-tridecanoyl, iso-C14) + Glycerol  (cytosol)
   Genes: SA19_RS17520 or SA19_RS25330
   MetaNetX MNXR80558

28. isopentadecanoyl-cardiolipin synthase, EC 2.7.8.-
   2 Phosphatidylglycerol (13-methyltetradecanoyl, iso-C15) <=> cardiolipin (13-methyl-tetradecanoyl, iso-C15) + Glycerol  (cytosol)
   Genes: SA19_RS25330 or SA19_RS17520
   MetaNetX MNXR80559

29. isohexadecanoyl-cardiolipin synthase, EC 2.7.8.-
   2 Phosphatidylglycerol (14-methylpentadecanoyl, iso-C16) <=> cardiolipin (14-methyl-pentadecanoyl, iso-C16) + Glycerol  (cytosol)
   Genes: SA19_RS17520 or SA19_RS25330
   MetaNetX MNXR80561

30. isoheptadecanoyl-cardiolipin synthase, EC 2.7.8.-
   2 Phosphatidylglycerol (15-methyl-hexadecanoyl, iso-C17) <=> cardiolipin (15-methyl-hexadecanoyl, iso-C17) + Glycerol  (cytosol)
   Genes: SA19_RS17520 or SA19_RS25330
   MetaNetX MNXR80556

31. Glycerol dehydrogenase, EC 1.1.1.6
   Glycerol + Nicotinamide adenine dinucleotide => glycerone + proton + Nicotinamide adenine dinucleotide - reduced  (cytosol)
   Genes: (WP_000258843.1 or SA19_RS15030 or SA19_RS09210 or WP_000374043.1 or SA19_RS13000) or (WP_000258843.1 or SA19_RS13000 or WP_000374043.1 or SA19_RS09210 or SA19_RS15030)
   MetaNetX MNXR69172

32. Glycerol Kinase, EC 2.7.1.30
   ATP + Glycerol => ADP + Glycerol 3-phosphate + proton  (cytosol)
   Genes: WP_000136808.1 or SA19_RS12885
   Rhea 21647; KEGG R00847; MetaNetX MNXR100348

33. glycerol-3-phosphate acyltransferase (C12:0), EC 2.3.1.15
   Dodecanoyl-ACP (n-C12:0ACP) + Glycerol 3-phosphate => 1-acyl-sn-glycerol 3-phosphate(2-) + acyl carrier protein  (cytosol)
   Genes: (WP_001272784.1 or SA19_RS13415) or (SA19_RS25490 and SA19_RS19275)
   MetaNetX MNXR55513

34. 1-tetradecanoyl-sn-glycerol 3-phosphate O-acyltransferase (n-C12:0), EC 2.3.1.51
   1-acyl-sn-glycerol 3-phosphate(2-) + Dodecanoyl-ACP (n-C12:0ACP) => acyl carrier protein + 1,2-didodecanoyl-sn-glycerol 3-phosphate  (cytosol)
   Genes: WP_000965730.1 or SA19_RS27980
   MetaNetX MNXR68311

35. CDP-diacylglycerol synthetase (n-C12:0), EC 2.7.7.41
   CTP + proton + 1,2-didodecanoyl-sn-glycerol 3-phosphate => CDP-1,2-didodecanoylglycerol + Diphosphate  (cytosol)
   Genes: WP_000922422.1 or SA19_RS26290
   MetaNetX MNXR68647

36. CDP-Diacylglycerol pyrophostatase (n-C12:0), EC 3.6.1.26
   CDP-1,2-didodecanoylglycerol + Water => CMP + 2 proton + 1,2-didodecanoyl-sn-glycerol 3-phosphate  (cytosol)
   Genes: WP_000750756.1 or SA19_RS12780
   MetaNetX MNXR68488

37. Phosphatidylglycerol synthase (n-C12:0), EC 2.7.8.5
   CDP-1,2-didodecanoylglycerol + Glycerol 3-phosphate => CMP + proton + Phosphatidylglycerophosphate (didodecanoyl, n-C12:0)  (cytosol)
   Genes: SA19_RS11540 or WP_001160192.1
   MetaNetX MNXR69692

38. phosphatidylglycerol phosphate phosphatase (n-C14:0), EC 3.1.3.27
   Water + Phosphatidylglycerophosphate (didodecanoyl, n-C12:0) => Phosphatidylglycerol (didodecanoyl, n-C12:0) + hydrogenphosphate  (cytosol)
   Genes: (WP_000154063.1 or SA19_RS15870) or (SA19_RS17375 or WP_000948651.1)
   MetaNetX MNXR69680

39. Phosphatidylserine syntase (n-C12:0), EC 2.7.8.8
   CDP-1,2-didodecanoylglycerol + L-serine => CMP + proton + phosphatidylserine (didodecanoyl, n-C12:0)  (cytosol)
   Genes: SA19_RS10800
   MetaNetX MNXR69812

40. Phosphatidylserine decarboxylase (n-C12:0), EC 4.1.1.65
   proton + phosphatidylserine (didodecanoyl, n-C12:0) => Carbon dioxide + phosphatidylethanolamine (didodecanoyl, n-C12:0)  (cytosol)
   Genes: SA19_RS08500
   MetaNetX MNXR84034

41. Lysophospholipase L1 (2-acylglycerophosphotidate, n-C12:0), EC 3.1.1.5
   1-acyl-sn-glycerol 3-phosphate(2-) + Water => laurate + Glycerol 3-phosphate + proton  (cytosol)
   Genes: SA19_RS24280 or WP_000487685.1
   MetaNetX MNXR3269

42. glycerol-3-phosphate acyltransferase (C14:0), EC 2.3.1.15
   Glycerol 3-phosphate + Myristoyl-ACP (n-C14:0ACP) => 1-tetradecanoyl-sn-glycerol 3-phosphate + acyl carrier protein  (cytosol)
   Genes: (WP_001272784.1 or SA19_RS13415) or (SA19_RS25490 and SA19_RS19275)
   MetaNetX MNXR69065

43. 1-tetradecanoyl-sn-glycerol 3-phosphate O-acyltransferase (n-C14:0), EC 2.3.1.51
   1-tetradecanoyl-sn-glycerol 3-phosphate + Myristoyl-ACP (n-C14:0ACP) => acyl carrier protein + 1,2-ditetradecanoyl-sn-glycerol 3-phosphate  (cytosol)
   Genes: SA19_RS27980 or WP_000965730.1
   MetaNetX MNXR81582

44. Lysophospholipase L1 (2-acylglycerophosphotidate, n-C14:0), EC 3.1.1.5
   1-tetradecanoyl-sn-glycerol 3-phosphate + Water => Glycerol 3-phosphate + proton + tetradecanoate (n-C14:0)  (cytosol)
   Genes: SA19_RS24280 or WP_000487685.1
   MetaNetX MNXR3270

45. glycerol-3-phosphate acyltransferase (C14:1), EC 2.3.1.15
   Glycerol 3-phosphate + cis-tetradec-7-enoyl-[acyl-carrier protein] (n-C14:1) => 1-tetradec-7-enoyl-sn-glycerol 3-phosphate + acyl carrier protein  (cytosol)
   Genes: (WP_001272784.1 or SA19_RS13415) or (SA19_RS25490 and SA19_RS19275)
   MetaNetX MNXR69066

46. 1-tetradec-7-enoyl-sn-glycerol 3-phosphate O-acyltransferase (n-C14:1), EC 2.3.1.51
   1-tetradec-7-enoyl-sn-glycerol 3-phosphate + cis-tetradec-7-enoyl-[acyl-carrier protein] (n-C14:1) => acyl carrier protein + 1,2-ditetradec-7-enoyl-sn-glycerol 3-phosphate  (cytosol)
   Genes: WP_000965730.1 or SA19_RS27980
   MetaNetX MNXR68313

47. CDP-diacylglycerol synthetase (n-C14:1), EC 2.7.7.41
   CTP + proton + 1,2-ditetradec-7-enoyl-sn-glycerol 3-phosphate => CDP-1,2-ditetradec-7-enoylglycerol + Diphosphate  (cytosol)
   Genes: SA19_RS26290 or WP_000922422.1
   MetaNetX MNXR68649

48. CDP-Diacylglycerol pyrophostatase (n-C14:1), EC 3.6.1.26
   CDP-1,2-ditetradec-7-enoylglycerol + Water => CMP + 2 proton + 1,2-ditetradec-7-enoyl-sn-glycerol 3-phosphate  (cytosol)
   Genes: SA19_RS12780 or WP_000750756.1
   MetaNetX MNXR68490

49. Phosphatidylglycerol synthase (n-C14:1), EC 2.7.8.5
   CDP-1,2-ditetradec-7-enoylglycerol + Glycerol 3-phosphate => CMP + proton + Phosphatidylglycerophosphate (ditetradec-7-enoyl, n-C14:1)  (cytosol)
   Genes: WP_001160192.1 or SA19_RS11540
   MetaNetX MNXR69694

50. phosphatidylglycerol phosphate phosphatase (n-C14:1), EC 3.1.3.27
   Water + Phosphatidylglycerophosphate (ditetradec-7-enoyl, n-C14:1) => Phosphatidylglycerol (ditetradec-7-enoyl, n-C14:1) + hydrogenphosphate  (cytosol)
   Genes: (SA19_RS15870 or WP_000154063.1) or (WP_000948651.1 or SA19_RS17375)
   MetaNetX MNXR94244

51. Phosphatidylserine syntase (n-C14:1), EC 2.7.8.8
   CDP-1,2-ditetradec-7-enoylglycerol + L-serine => CMP + proton + phosphatidylserine (ditetradec-7-enoyl, n-C14:1)  (cytosol)
   Genes: SA19_RS10800
   MetaNetX MNXR69814

52. Phosphatidylserine decarboxylase (n-C14:1), EC 4.1.1.65
   proton + phosphatidylserine (ditetradec-7-enoyl, n-C14:1) => Carbon dioxide + phosphatidylethanolamine (ditetradec-7-enoyl, n-C14:1)  (cytosol)
   Genes: SA19_RS08500
   MetaNetX MNXR94266

53. Lysophospholipase L1 (2-acylglycerophosphotidate, n-C14:1), EC 3.1.1.5
   1-tetradec-7-enoyl-sn-glycerol 3-phosphate + Water => Glycerol 3-phosphate + proton + tetradecenoate (n-C14:1)  (cytosol)
   Genes: WP_000487685.1 or SA19_RS24280
   MetaNetX MNXR69333

54. glycerol-3-phosphate acyltransferase (C16:0), EC 2.3.1.15
   Glycerol 3-phosphate + Palmitoyl-ACP (n-C16:0ACP) => 1-hexadecanoyl-sn-glycerol 3-phosphate + acyl carrier protein  (cytosol)
   Genes: (SA19_RS13415 or WP_001272784.1) or (SA19_RS19275 and SA19_RS25490)
   MetaNetX MNXR69067

55. palmitoyl-1-acylglycerol-3-phosphate O-acyltransferase, EC 2.3.1.51
   1-hexadecanoyl-sn-glycerol 3-phosphate + Palmitoyl-CoA (n-C16:0CoA) => Coenzyme A + 1,2-dihexadecanoyl-sn-glycerol 3-phosphate  (cytosol)
   Genes: WP_000965730.1 or SA19_RS27980
   MetaNetX MNXR94332

56. CDP-diacylglycerol synthetase (n-C16:0), EC 2.7.7.41
   CTP + proton + 1,2-dihexadecanoyl-sn-glycerol 3-phosphate => CDP-1,2-dihexadecanoylglycerol + Diphosphate  (cytosol)
   Genes: SA19_RS26290 or WP_000922422.1
   MetaNetX MNXR82153

57. CDP-Diacylglycerol pyrophostatase (n-C16:0), EC 3.6.1.26
   CDP-1,2-dihexadecanoylglycerol + Water => CMP + 2 proton + 1,2-dihexadecanoyl-sn-glycerol 3-phosphate  (cytosol)
   Genes: WP_000750756.1 or SA19_RS12780
   MetaNetX MNXR81885

58. Phosphatidylglycerol synthase (n-C16:0), EC 2.7.8.5
   CDP-1,2-dihexadecanoylglycerol + Glycerol 3-phosphate => CMP + proton + Phosphatidylglycerophosphate (dihexadecanoyl, n-C16:0)  (cytosol)
   Genes: WP_001160192.1 or SA19_RS11540
   MetaNetX MNXR69695

59. phosphatidylglycerol phosphate phosphatase (n-C16:0), EC 3.1.3.27
   Water + Phosphatidylglycerophosphate (dihexadecanoyl, n-C16:0) => Phosphatidylglycerol (dihexadecanoyl, n-C16:0) + hydrogenphosphate  (cytosol)
   Genes: (SA19_RS15870 or WP_000154063.1) or (WP_000948651.1 or SA19_RS17375)
   MetaNetX MNXR69683

60. Phosphatidylserine syntase (n-C16:0), EC 2.7.8.8
   CDP-1,2-dihexadecanoylglycerol + L-serine => CMP + proton + phosphatidylserine (dihexadecanoyl, n-C16:0)  (cytosol)
   Genes: SA19_RS10800
   MetaNetX MNXR69815

61. Phosphatidylserine decarboxylase (n-C16:0), EC 4.1.1.65
   proton + phosphatidylserine (dihexadecanoyl, n-C16:0) => Carbon dioxide + phosphatidylethanolamine (dihexadecanoyl, n-C16:0)  (cytosol)
   Genes: SA19_RS08500
   MetaNetX MNXR69804

62. 1-hexadecanoyl-sn-glycerol 3-phosphate O-acyltransferase (n-C16:0), EC 2.3.1.51
   1-hexadecanoyl-sn-glycerol 3-phosphate + Palmitoyl-ACP (n-C16:0ACP) => acyl carrier protein + 1,2-dihexadecanoyl-sn-glycerol 3-phosphate  (cytosol)
   Genes: SA19_RS27980 or WP_000965730.1
   MetaNetX MNXR81583

63. Lysophospholipase L1 (2-acylglycerophosphotidate, n-C16:0), EC 3.1.1.5
   1-hexadecanoyl-sn-glycerol 3-phosphate + Water => Glycerol 3-phosphate + proton + Hexadecanoate (n-C16:0)  (cytosol)
   Genes: WP_000487685.1 or SA19_RS24280
   MetaNetX MNXR69334

64. glycerol-3-phosphate acyltransferase (C16:1), EC 2.3.1.15
   Glycerol 3-phosphate + cis-hexadec-9-enoyl-[acyl-carrier protein] (n-C16:1) => 1-hexadec-9-enoyl-sn-glycerol 3-phosphate + acyl carrier protein  (cytosol)
   Genes: (SA19_RS13415 or WP_001272784.1) or (SA19_RS19275 and SA19_RS25490)
   MetaNetX MNXR82925

65. 1-hexadec-7-enoyl-sn-glycerol 3-phosphate O-acyltransferase (n-C16:1), EC 2.3.1.51
   1-hexadec-9-enoyl-sn-glycerol 3-phosphate + cis-hexadec-9-enoyl-[acyl-carrier protein] (n-C16:1) => acyl carrier protein + 1,2-dihexadec-9-enoyl-sn-glycerol 3-phosphate  (cytosol)
   Genes: WP_000965730.1 or SA19_RS27980
   MetaNetX MNXR81585

66. CDP-diacylglycerol synthetase (n-C16:1), EC 2.7.7.41
   CTP + proton + 1,2-dihexadec-9-enoyl-sn-glycerol 3-phosphate => CDP-1,2-dihexadec-9-enoylglycerol + Diphosphate  (cytosol)
   Genes: SA19_RS26290 or WP_000922422.1
   MetaNetX MNXR68652

67. CDP-Diacylglycerol pyrophostatase (n-C16:1), EC 3.6.1.26
   CDP-1,2-dihexadec-9-enoylglycerol + Water => CMP + 2 proton + 1,2-dihexadec-9-enoyl-sn-glycerol 3-phosphate  (cytosol)
   Genes: SA19_RS12780 or WP_000750756.1
   MetaNetX MNXR68493

68. Phosphatidylglycerol synthase (n-C16:1), EC 2.7.8.5
   CDP-1,2-dihexadec-9-enoylglycerol + Glycerol 3-phosphate => CMP + proton + Phosphatidylglycerophosphate (dihexadec-9-enoyl, n-C16:1)  (cytosol)
   Genes: WP_001160192.1 or SA19_RS11540
   MetaNetX MNXR69697

69. phosphatidylglycerol phosphate phosphatase (n-C16:1), EC 3.1.3.27
   Water + Phosphatidylglycerophosphate (dihexadec-9-enoyl, n-C16:1) => Phosphatidylglycerol (dihexadec-9-enoyl, n-C16:1) + hydrogenphosphate  (cytosol)
   Genes: (WP_000154063.1 or SA19_RS15870) or (WP_000948651.1 or SA19_RS17375)
   MetaNetX MNXR69685

70. Phosphatidylserine syntase (n-C16:1), EC 2.7.8.8
   CDP-1,2-dihexadec-9-enoylglycerol + L-serine => CMP + proton + phosphatidylserine (dihexadec-9-enoyl, n-C16:1)  (cytosol)
   Genes: SA19_RS10800
   MetaNetX MNXR69816

71. Phosphatidylserine decarboxylase (n-C16:1), EC 4.1.1.65
   proton + phosphatidylserine (dihexadec-9-enoyl, n-C16:1) => Carbon dioxide + phosphatidylethanolamine (dihexadec-9enoyl, n-C16:1)  (cytosol)
   Genes: SA19_RS08500
   MetaNetX MNXR84036

72. Lysophospholipase L1 (2-acylglycerophosphotidate, n-C16:1), EC 3.1.1.5
   1-hexadec-9-enoyl-sn-glycerol 3-phosphate + Water => Glycerol 3-phosphate + proton + Hexadecenoate (n-C16:1)  (cytosol)
   Genes: SA19_RS24280 or WP_000487685.1
   MetaNetX MNXR80380

73. glycerol-3-phosphate acyltransferase (C18:0), EC 2.3.1.15
   Glycerol 3-phosphate + Octadecanoyl-ACP (n-C18:0ACP) => 1-octadecanoyl-sn-glycerol 3-phosphate + acyl carrier protein  (cytosol)
   Genes: (SA19_RS13415 or WP_001272784.1) or (SA19_RS25490 and SA19_RS19275)
   MetaNetX MNXR82926

74. stearoyl-1-acylglycerol-3-phosphate O-acyltransferase, EC 2.3.1.51
   1-octadecanoyl-sn-glycerol 3-phosphate + Stearoyl-CoA (n-C18:0CoA) => Coenzyme A + 1,2-dioctadecanoyl-sn-glycerol 3-phosphate  (cytosol)
   Genes: WP_000965730.1 or SA19_RS27980
   MetaNetX MNXR94334

75. CDP-diacylglycerol synthetase (n-C18:0), EC 2.7.7.41
   CTP + proton + 1,2-dioctadecanoyl-sn-glycerol 3-phosphate => CDP-1,2-dioctadecanoylglycerol + Diphosphate  (cytosol)
   Genes: WP_000922422.1 or SA19_RS26290
   MetaNetX MNXR82154

76. CDP-Diacylglycerol pyrophostatase (n-C18:0), EC 3.6.1.26
   CDP-1,2-dioctadecanoylglycerol + Water => CMP + 2 proton + 1,2-dioctadecanoyl-sn-glycerol 3-phosphate  (cytosol)
   Genes: SA19_RS12780 or WP_000750756.1
   MetaNetX MNXR81886

77. Phosphatidylglycerol synthase (n-C18:0), EC 2.7.8.5
   CDP-1,2-dioctadecanoylglycerol + Glycerol 3-phosphate => CMP + proton + Phosphatidylglycerophosphate (dioctadecanoyl, n-C18:0)  (cytosol)
   Genes: WP_001160192.1 or SA19_RS11540
   MetaNetX MNXR69698

78. phosphatidylglycerol phosphate phosphatase (n-C18:0), EC 3.1.3.27
   Water + Phosphatidylglycerophosphate (dioctadecanoyl, n-C18:0) => Phosphatidylglycerol (dioctadecanoyl, n-C18:0) + hydrogenphosphate  (cytosol)
   Genes: (WP_000154063.1 or SA19_RS15870) or (SA19_RS17375 or WP_000948651.1)
   MetaNetX MNXR69686

79. Phosphatidylserine syntase (n-C18:0), EC 2.7.8.8
   CDP-1,2-dioctadecanoylglycerol + L-serine => CMP + proton + phosphatidylserine (dioctadecanoyl, n-C18:0)  (cytosol)
   Genes: SA19_RS10800
   MetaNetX MNXR69817

80. Phosphatidylserine decarboxylase (n-C18:0), EC 4.1.1.65
   proton + phosphatidylserine (dioctadecanoyl, n-C18:0) => Carbon dioxide + phosphatidylethanolamine (dioctadecanoyl, n-C18:0)  (cytosol)
   Genes: SA19_RS08500
   MetaNetX MNXR69806

81. 1-octadecanoyl-sn-glycerol 3-phosphate O-acyltransferase (n-C18:0), EC 2.3.1.51
   1-octadecanoyl-sn-glycerol 3-phosphate + Octadecanoyl-ACP (n-C18:0ACP) => acyl carrier protein + 1,2-dioctadecanoyl-sn-glycerol 3-phosphate  (cytosol)
   Genes: WP_000965730.1 or SA19_RS27980
   MetaNetX MNXR81586

82. Lysophospholipase L1 (2-acylglycerophosphotidate, n-C18:0), EC 3.1.1.5
   1-octadecanoyl-sn-glycerol 3-phosphate + Water => Glycerol 3-phosphate + proton + octadecanoate (n-C18:0)  (cytosol)
   Genes: SA19_RS24280 or WP_000487685.1
   MetaNetX MNXR69336

83. glycerol-3-phosphate acyltransferase (C18:1), EC 2.3.1.15
   Glycerol 3-phosphate + cis-octadec-11-enoyl-[acyl-carrier protein] (n-C18:1) => 1-octadec-11-enoyl-sn-glycerol 3-phosphate + acyl carrier protein  (cytosol)
   Genes: (SA19_RS13415 or WP_001272784.1) or (SA19_RS19275 and SA19_RS25490)
   MetaNetX MNXR82928

84. 1-octadec-7-enoyl-sn-glycerol 3-phosphate O-acyltransferase (n-C18:1), EC 2.3.1.51
   1-octadec-11-enoyl-sn-glycerol 3-phosphate + cis-octadec-11-enoyl-[acyl-carrier protein] (n-C18:1) => acyl carrier protein + 1,2-dioctadec-11-enoyl-sn-glycerol 3-phosphate  (cytosol)
   Genes: WP_000965730.1 or SA19_RS27980
   MetaNetX MNXR81588

85. CDP-diacylglycerol synthetase (n-C18:1), EC 2.7.7.41
   CTP + proton + 1,2-dioctadec-11-enoyl-sn-glycerol 3-phosphate => CDP-1,2-dioctadec-11-enoylglycerol + Diphosphate  (cytosol)
   Genes: WP_000922422.1 or SA19_RS26290
   MetaNetX MNXR68654

86. CDP-Diacylglycerol pyrophostatase (n-C18:1), EC 3.6.1.26
   CDP-1,2-dioctadec-11-enoylglycerol + Water => CMP + 2 proton + 1,2-dioctadec-11-enoyl-sn-glycerol 3-phosphate  (cytosol)
   Genes: WP_000750756.1 or SA19_RS12780
   MetaNetX MNXR68495

87. Phosphatidylglycerol synthase (n-C18:1), EC 2.7.8.5
   CDP-1,2-dioctadec-11-enoylglycerol + Glycerol 3-phosphate => CMP + proton + Phosphatidylglycerophosphate (dioctadec-11-enoyl, n-C18:1)  (cytosol)
   Genes: WP_001160192.1 or SA19_RS11540
   MetaNetX MNXR69699

88. phosphatidylglycerol phosphate phosphatase (n-C18:1), EC 3.1.3.27
   Water + Phosphatidylglycerophosphate (dioctadec-11-enoyl, n-C18:1) => Phosphatidylglycerol (dioctadec-11-enoyl, n-C18:1) + hydrogenphosphate  (cytosol)
   Genes: (WP_000154063.1 or SA19_RS15870) or (SA19_RS17375 or WP_000948651.1)
   MetaNetX MNXR69687

89. Phosphatidylserine syntase (n-C18:1), EC 2.7.8.8
   CDP-1,2-dioctadec-11-enoylglycerol + L-serine => CMP + proton + phosphatidylserine (dioctadec-11-enoyl, n-C18:1)  (cytosol)
   Genes: SA19_RS10800
   MetaNetX MNXR69818

90. Phosphatidylserine decarboxylase (n-C18:1), EC 4.1.1.65
   proton + phosphatidylserine (dioctadec-11-enoyl, n-C18:1) => Carbon dioxide + phosphatidylethanolamine (dioctadec-11-enoyl, n-C18:1)  (cytosol)
   Genes: SA19_RS08500
   MetaNetX MNXR69807

91. Lysophospholipase L1 (2-acylglycerophosphotidate, n-C18:1), EC 3.1.1.5
   1-octadec-11-enoyl-sn-glycerol 3-phosphate + Water => Glycerol 3-phosphate + proton + octadecenoate (n-C18:1)  (cytosol)
   Genes: WP_000487685.1 or SA19_RS24280
   MetaNetX MNXR69337

92. anteisopentadecanoyl-glycerol-3-phosphate O-acyltransferase, EC 2.3.1.15
   fa4coa,Anteiso-C15:0 CoA Anteisopentadecanoyl-CoA + Glycerol 3-phosphate + proton => 1-anteisopentadecanoyl-sn-glycerol 3-phosphate (12-methyl-tetradecanoyl, anteiso-C15) + Coenzyme A  (cytosol)
   Genes: (SA19_RS13415 or WP_001272784.1) or (SA19_RS25490 and SA19_RS19275)
   MetaNetX MNXR28666

93. anteisopentadecanoyl-1-acylglycerol-3-phosphate O-acyltransferase, EC 2.3.1.51
   1-anteisopentadecanoyl-sn-glycerol 3-phosphate (12-methyl-tetradecanoyl, anteiso-C15) + fa4coa,Anteiso-C15:0 CoA Anteisopentadecanoyl-CoA => Coenzyme A + proton + 1,2-dianteisopentadecanoyl-sn-glycerol 3-phosphate (12-methyl-tetradecanoyl, anteiso-C15)  (cytosol)
   Genes: WP_000965730.1 or SA19_RS27980
   MetaNetX MNXR28675

94. anteisopentadecanoyl-phosphatidate cytidylyltransferase, EC 2.7.7.41
   CTP + proton + 1,2-dianteisopentadecanoyl-sn-glycerol 3-phosphate (12-methyl-tetradecanoyl, anteiso-C15) => CDP-1,2-dianteisopentadecanoylglycerol (12-methyl-tetradecanoyl, anteiso-C15) + Diphosphate  (cytosol)
   Genes: WP_000922422.1 or SA19_RS26290
   MetaNetX MNXR80505

95. anteisopentadecanoyl-CDPdiacylglycerolsn-glycerol-3-phosphate 3-phosphatidyltransferase, EC 2.7.8.5
   CDP-1,2-dianteisopentadecanoylglycerol (12-methyl-tetradecanoyl, anteiso-C15) + Glycerol 3-phosphate => CMP + proton + Phosphatidylglycerophosphate (12-methyl-tetradecanoyl, anteiso-C15)  (cytosol)
   Genes: WP_001160192.1 or SA19_RS11540
   MetaNetX MNXR28720

96. anteisopentadecanoyl-Phosphatidylglycerophosphate phosphohydrolase, EC 3.1.3.27
   Water + Phosphatidylglycerophosphate (12-methyl-tetradecanoyl, anteiso-C15) => Phosphatidylglycerol (12-methyl-tetradecanoyl, anteiso-C15) + hydrogenphosphate  (cytosol)
   Genes: (SA19_RS15870 or WP_000154063.1) or (WP_000948651.1 or SA19_RS17375)
   MetaNetX MNXR28726

97. anteisopentadecanoyl-CDPdiacylglycerol-serine O-phosphatidyltransferase, EC 2.7.8.8
   CDP-1,2-dianteisopentadecanoylglycerol (12-methyl-tetradecanoyl, anteiso-C15) + L-serine => CMP + proton + Phosphatidylserine (12-methyl-tetradecanoyl, anteiso-C15)  (cytosol)
   Genes: SA19_RS10800
   MetaNetX MNXR28687

98. anteisopentadecanoyl-phosphatidylserine decarboxylase, EC 4.1.1.65
   proton + Phosphatidylserine (12-methyl-tetradecanoyl, anteiso-C15) => Carbon dioxide + Phosphatidylethanolamine (12-methyl-tetradecanoyl, anteiso-C15)  (cytosol)
   Genes: SA19_RS08500
   MetaNetX MNXR28693

99. anteisoheptadecanoyl-glycerol-3-phosphate O-acyltransferase, EC 2.3.1.15
   fa12coa,Anteiso-C17:0 CoA Anteisoheptadecanoyl-CoA + Glycerol 3-phosphate => 1-anteisoheptadecanoyl-sn-glycerol 3-phosphate (14-methyl-hexadecanoyl, anteiso-C17) + Coenzyme A  (cytosol)
   Genes: (WP_001272784.1 or SA19_RS13415) or (SA19_RS25490 and SA19_RS19275)
   MetaNetX MNXR28663

100. anteisoheptadecanoyl-1-acylglycerol-3-phosphate O-acyltransferase, EC 2.3.1.51
   1-anteisoheptadecanoyl-sn-glycerol 3-phosphate (14-methyl-hexadecanoyl, anteiso-C17) + fa12coa,Anteiso-C17:0 CoA Anteisoheptadecanoyl-CoA => Coenzyme A + 1,2-dianteisoheptadecanoyl-sn-glycerol 3-phosphate (14-methyl-hexadecanoyl, anteiso-C17)  (cytosol)
   Genes: SA19_RS27980 or WP_000965730.1
   MetaNetX MNXR28671

101. anteisoheptadecanoyl-phosphatidate cytidylyltransferase, EC 2.7.7.41
   CTP + proton + 1,2-dianteisoheptadecanoyl-sn-glycerol 3-phosphate (14-methyl-hexadecanoyl, anteiso-C17) => CDP-1,2-dianteisoheptadecanoylglycerol (14-methyl-hexadecanoyl, anteiso-C17) + Diphosphate  (cytosol)
   Genes: SA19_RS26290 or WP_000922422.1
   MetaNetX MNXR80502

102. anteisoheptadecanoyl-CDPdiacylglycerolsn-glycerol-3-phosphate 3-phosphatidyltransferase, EC 2.7.8.5
   CDP-1,2-dianteisoheptadecanoylglycerol (14-methyl-hexadecanoyl, anteiso-C17) + Glycerol 3-phosphate => CMP + proton + Phosphatidylglycerophosphate (14-methyl-hexadecanoyl, anteiso-C17)  (cytosol)
   Genes: WP_001160192.1 or SA19_RS11540
   MetaNetX MNXR28717

103. anteisoheptadecanoyl-Phosphatidylglycerophosphate phosphohydrolase, EC 3.1.3.27
   Water + Phosphatidylglycerophosphate (14-methyl-hexadecanoyl, anteiso-C17) => Phosphatidylglycerol (14-methyl-hexadecanoyl, anteiso-C17) + hydrogenphosphate  (cytosol)
   Genes: (SA19_RS15870 or WP_000154063.1) or (SA19_RS17375 or WP_000948651.1)
   MetaNetX MNXR28723

104. anteisoheptadecanoyl-CDPdiacylglycerol-serine O-phosphatidyltransferase, EC 2.7.8.8
   CDP-1,2-dianteisoheptadecanoylglycerol (14-methyl-hexadecanoyl, anteiso-C17) + L-serine => CMP + proton + Phosphatidylserine (14-methyl-hexadecanoyl, anteiso-C17)  (cytosol)
   Genes: SA19_RS10800
   MetaNetX MNXR28684

105. anteisoheptadecanoyl-phosphatidylserine decarboxylase, EC 4.1.1.65
   proton + Phosphatidylserine (14-methyl-hexadecanoyl, anteiso-C17) => Carbon dioxide + Phosphatidylethanolamine (14-methyl-hexadecanoyl, anteiso-C17)  (cytosol)
   Genes: SA19_RS08500
   MetaNetX MNXR28690